One subsystem of AGORA2 Enterococcus faecalis RMC5, a genome-scale metabolic model of Enterococcus faecalis RMC5, version 2.01: 3 reactions and 5 genes.

1. Acetyl Coenzyme A Carboxylase, EC 6.4.1.2
   Acetyl-CoA + ATP + Bicarbonate => ADP + H+ + Malonyl-CoA + phosphate  (cytosol)
   Genes: WMI_RS03645
   Rhea 11311; KEGG R00742; MetaNetX MNXR95219

2. Malonyl Coenzyme A-Acp Transacylase, EC 2.3.1.85
   acyl carrier protein + Malonyl-CoA <=> CoA + Malonyl-[acyl-carrier protein]  (cytosol)
   Genes: WMI_RS15050
   MetaNetX MNXR35619

3. Acetyl Coenzyme A Acp Transacylase, EC 2.3.1.38
   acyl carrier protein + Acetyl-CoA <=> Acetyl-ACP + CoA  (cytosol)
   Genes: (WMI_RS15040 or WMI_RS05140) and WMI_RS15065
   MetaNetX MNXR35617

Genes: WMI_RS03645, WMI_RS15040, WMI_RS05140, WMI_RS15065, WMI_RS15050

Subsystem: Fatty acid oxidation